EMBL GEMs Gemella sanguinis ATCC 700632: PHAs Metabolism
Organism: Gemella sanguinis ATCC 700632
6 reactions.
The model file names no subsystems; reactions are grouped by the subsystem or pathway that their identifiers have in BiGG, VMH, KEGG or MetaCyc, so a group may be only a fragment of its pathway.

1. 3 Hydroxyacyl ACPCoA Transacylase (3HAACOAT100)
   (R)-3-Hydroxydecanoyl-[acyl-carrier protein] + CoA <=> Acyl carrier protein + (R)-Hydroxydecanoyl-CoA  (cytosol)

2. 3 Hydroxyacyl ACPCoA Transacylase (3HAACOAT140)
   (R)-3-Hydroxytetradecanoyl-[acyl-carrier protein] + CoA <=> Acyl carrier protein + (R)-3-hydroxytetradecanoyl-coa  (cytosol)

3. 3 Hydroxyacyl ACPCoA Transacylase (3HAACOAT60)
   (R)-3-Hydroxyhexanoyl-[acyl-carrier protein] + CoA <=> Acyl carrier protein + (R)-Hydroxyhexanoyl-CoA  (cytosol)

4. 3R  3 Hydroxyacyl CoANADP oxidoreductase (RHACOAR60), EC 1.1.1.36
   3-Oxohexanoyl-CoA + H+ + NADPH <=> NADP+ + (R)-Hydroxyhexanoyl-CoA  (cytosol)

5. 3R  3 Hydroxyacyl CoANADP oxidoreductase (RHACOAR140), EC 1.1.1.36
   3-Oxotetradecanoyl-CoA + H+ + NADPH <=> NADP+ + (R)-3-hydroxytetradecanoyl-coa  (cytosol)

6. 3R  3 Hydroxyacyl CoANADP oxidoreductase (RHACOAR100), EC 1.1.1.36
   3-Oxodecanoyl-CoA + H+ + NADPH <=> NADP+ + (R)-Hydroxydecanoyl-CoA  (cytosol)